Organism: Bacteroides cellulosilyticus DSM 14838
Category: Metabolite Pathway / Metabolic
Propagated by homology from SMP0002067

Summary
This pathway demonstrates the degradation of extracellular putrescine in E.coli. Putrescine is imported by putrescine transporter (encoded by puuP gene). Putrescine is γ-glutamylated by activation of ATP which generates γ-glutamyl-putrescine, phosphate, and ADP. γ-glutamyl-putrescine is oxidized by gamma-glutamylputrescine oxidoreductase to form γ-glutamyl-γ-butyraldehyde, also produce ammonium and water. Gamma-glutamyl-gamma-aminobutyraldehyde dehydrogenase dehydrogenates γ-glutamyl-γ-butyraldehyde to γ-glutamyl-γ-aminobutyrate, which is then dehydrogenated into γ-Aminobutyric acid and L-Glutamic acid by γ-glutamyl-γ-aminobutyrate hydrolase.

Pathway: Putrescine Degradation II (SMP0477202)